1919250.0 (lanl/friendlyNets): Nicotinate and nicotinamide metabolism
Organism: Truepera sp. bin119
10 reactions and 10 genes.
The model file names no subsystems; reactions are grouped by the subsystem or pathway that their identifiers have in BiGG, VMH, KEGG or MetaCyc, so a group may be only a fragment of its pathway.

reaction | equation | compartment | EC | gene rule | PMID
rxn01670_c0: Nicotinamide ribonucleotide phosphohydrolase | Nicotinamide ribonucleotide + H2O => N-Ribosylnicotinamide + Phosphate | cytosol | 3.1.3.5 | MCY4353984.1 or MCY4354387.1 | -
rxn01646_c0: N-Ribosylnicotinamide:orthophosphate ribosyltransferase | Phosphate + N-Ribosylnicotinamide <=> H+ + Nicotinamide + Ribose 1-phosphate | cytosol | 2.4.2.1 | MCY4354043.1 or MCY4354958.1 | -
rxn00941_c0: nicotinamide-D-ribonucleotide:diphosphate phospho-alpha-D-ribosyltransferase | PPi + Nicotinamide ribonucleotide <=> Nicotinamide + PRPP | cytosol | 2.4.2.12 | MCY4355542.1 | -
rxn01265_c0: Nicotinate D-ribonucleotide:diphosphate phosphoribosyltransferase | PRPP + Niacin => PPi + Nicotinate ribonucleotide | cytosol | 2.4.2.11 | - | -
rxn02400_c0: Nicotinate D-ribonucleotide phosphohydrolase | Nicotinate ribonucleotide + H2O => Nicotinate D-ribonucleoside + Phosphate | cytosol | 3.1.3.5 | MCY4354387.1 or MCY4353984.1 | -
rxn01647_c0: Nicotinate D-ribonucleoside:orthophosphate ribosyltransferase | Phosphate + Nicotinate D-ribonucleoside <=> Niacin + H+ + Ribose 1-phosphate | cytosol | 2.4.2.1 | MCY4354043.1 or MCY4354958.1 | -
rxn01669_c0: Nicotinamide-D-ribonucleotide amidohydrolase | H2O + Nicotinamide ribonucleotide <=> NH3 + Nicotinate ribonucleotide | cytosol | 3.5.1.42 | MCY4354337.1 | -
rxn00083_c0: NADPH:NAD+ oxidoreductase (B-specific) | NAD + NADPH <=> NADH + NADP | cytosol | 1.6.1.1, 1.6.1.2, 1.6.1.3 | MCY4355541.1 or MCY4355539.1 or MCY4355540.1 | -
rxn00077_c0: ATP:NAD+ 2'-phosphotransferase | ATP + NAD => NADP + ADP + H+ | cytosol | 2.7.1.23 | MCY4353414.1 | -
rxn00088_c0: NADP+ 2'-phosphohydrolase | H2O + NADP => NAD + Phosphate | cytosol | 3.1.3.-, 3.1.3.2 | - | -